Pathway: Ascorbate and aldarate metabolism - Bacillus subtilis subsp. subtilis BSP1
KEGG pathway bsl00053
Organism: Bacillus subtilis subsp. subtilis BSP1 (Prokaryotes > Bacteria > Bacilli > Bacillus)
Projected from a reference pathway through KEGG orthologs, so not all of it need apply to this organism.
Class: Metabolism > Carbohydrate metabolism

Reactions
  UDP-glucose => UDP-glucuronate. UDP-glucose + H2O + 2 NAD+ <=> UDP-glucuronate + 2 NADH + 2 H+ (R00286, EC 1.1.1.22). Catalysed by UDPglucose 6-dehydrogenase: A7A1_1095, A7A1_1168, A7A1_2148.
  L-Ribulose 5-phosphate <=> D-Xylulose 5-phosphate (R05850, EC 5.1.3.4). Catalysed by L-ribulose-5-phosphate 4-epimerase: A7A1_3169.
  D-Glucuronolactone <=> D-Glucarate. D-Glucuronolactone + NAD+ + 2 H2O <=> D-Glucarate + NADH + H+ (R02957, EC 1.2.1.3). Catalysed by aldehyde dehydrogenase (NAD+): A7A1_0215, A7A1_1956, A7A1_2044, A7A1_2801.
  D-Glucarate <=> 5-Dehydro-4-deoxy-D-glucarate. D-Glucarate <=> 5-Dehydro-4-deoxy-D-glucarate + H2O (R02752, EC 4.2.1.40). Catalysed by glucarate dehydratase: A7A1_1951.
  5-Dehydro-4-deoxy-D-glucarate <=> 2,5-Dioxopentanoate. 5-Dehydro-4-deoxy-D-glucarate <=> 2,5-Dioxopentanoate + H2O + CO2 (R02279, EC 4.2.1.41). Catalysed by 5-dehydro-4-deoxyglucarate dehydratase: A7A1_3235.
  2,5-Dioxopentanoate <=> 2-Oxoglutarate. 2,5-Dioxopentanoate + NADP+ + H2O <=> 2-Oxoglutarate + NADPH + H+ (R00264, EC 1.2.1.3). Catalysed by aldehyde dehydrogenase (NAD+): A7A1_0215, A7A1_1956, A7A1_2044, A7A1_2801.
  D-Glucarate <=> 2-Dehydro-3-deoxy-D-glucarate. D-Glucarate <=> 2-Dehydro-3-deoxy-D-glucarate + H2O (R08056, EC 4.2.1.40). Catalysed by glucarate dehydratase: A7A1_1951.
  D-Galactarate <=> 5-Dehydro-4-deoxy-D-glucarate. D-Galactarate <=> 5-Dehydro-4-deoxy-D-glucarate + H2O (R05608, EC 4.2.1.42). Catalysed by galactarate dehydratase: A7A1_1949.
